VYCS01-draft (chinnyy/Gapseq_sponge_MAGs): CDP-6-deoxy-D-gulose biosynthesis
Organism: an organism or community that the file does not name
5 reactions and 1 gene.

1. alpha-D-Glucose 1-phosphate 1,6-phosphomutase, EC 5.4.2.2, 2.7.5.1
   Glucose-1-phosphate <=> D-glucose-6-phosphate  (cytosol)
   Genes: contig_1_394421_393117
   KEGG R08639; MetaNetX MNXR102548

2. D-Ribose 1,5-phosphomutase, EC 5.4.2.2, 2.7.5.1
   Ribose 1-phosphate <=> ribose-5-phosphate  (cytosol)
   Genes: contig_1_394421_393117
   MetaNetX MNXR106810

3. alpha-D-Hexose 1-phosphate 1,6-phosphomutase, EC 5.4.2.2, 2.7.5.1
   alpha-D-Hexose 1-phosphate <=> alpha-D-Hexose 6-phosphate  (cytosol)
   Genes: contig_1_394421_393117
   KEGG R03319; MetaNetX MNXR108091

4. alpha-D-glucose 1,6-phosphomutase, EC 5.4.2.2, 2.7.5.1
   Glucose-1-phosphate <=> beta-D-Glucose 6-phosphate  (cytosol)
   Genes: contig_1_394421_393117

5. D-Ribose 1,5-phosphomutase, EC 5.4.2.2, 2.7.5.1
   Ribose 1-phosphate <=> alpha-D-Ribose 5-phosphate  (cytosol)
   Genes: contig_1_394421_393117